YL58 (AGStecher/OMM12-Resource): dTDP-D-desosamine biosynthesis
Organism: Blautia producta
3 reactions and 2 genes.

- Glucose-1-phosphate + TTP <=> PPi + dTDPglucose in the cytosol. dTTP:alpha-D-glucose-1-phosphate thymidylyltransferase (EC 2.7.7.24), encoded by QQQ92794_1.
- dTDPglucose => H2O + dTDP-4-oxo-6-deoxy-D-glucose in the cytosol. dTDPglucose 4,6-hydro-lyase (EC 4.2.1.46), encoded by QQQ92791_1.
- 2-Oxoglutarate + dTDP-4-amino-4,6-dideoxy-D-galactose <=> L-Glutamate + dTDP-4-oxo-6-deoxy-D-glucose in the cytosol. dTDP-4-amino-4,6-dideoxy-D-galactose:2-oxoglutarate aminotransferase (EC 2.6.1.59), no gene assigned.